KBase model GCF_000347695.1: Ubiquinone and other terpenoid-quinone biosynthesis
Organism: Bifidobacterium thermophilum RBL67
12 reactions and 8 genes.
The model file names no subsystems; reactions are grouped by the subsystem or pathway that their identifiers have in BiGG, VMH, KEGG or MetaCyc, so a group may be only a fragment of its pathway.

- 2-Oxoglutarate + L-Tyrosine <=> L-Glutamate + p-hydroxyphenylpyruvate in the cytosol. L-Tyrosine:2-oxoglutarate aminotransferase (EC 2.6.1.1, 2.6.1.5, 2.6.1.57), encoded by (D805_RS06060 and D805_RS07110 and D805_RS04890 and D805_RS08725 and D805_RS02335 and D805_RS00320) or (D805_RS06830 and D805_RS02615).
- S-Adenosyl-L-methionine + 2-Octaprenyl-6-hydroxyphenol => S-Adenosyl-homocysteine + H+ + 2-Octaprenyl-6-methoxyphenol in the cytosol. S-adenosyl-L-methionine:3-(all-trans-octaprenyl)benzene-1,2-diol 2-O-methyltransferase (EC 2.1.1.222), no gene assigned.
- Chorismate => Pyruvate + 4-Hydroxybenzoate in the cytosol. chorismate pyruvate-lyase (4-hydroxybenzoate-forming) (EC 4.1.3.40), no gene assigned.
- 4-Hydroxybenzoate + Farnesylfarnesylgeraniol => PPi + H+ + 3-Octaprenyl-4-hydroxybenzoate in the cytosol. all-trans-octaprenyl-diphosphate:4-hydroxybenzoate 3-octaprenyltransferase (EC 2.5.1.-, 2.5.1.39), no gene assigned.
- H+ + 3-Octaprenyl-4-hydroxybenzoate => CO2 + 2-Octaprenylphenol in the cytosol. 3-octaprenyl-4-hydroxybenzoate carboxy-lyase (EC 4.1.1.-), no gene assigned.
- Chorismate => Isochorismate in the cytosol. Chorismate hydroxymutase (EC 5.4.4.2, 5.4.99.6), no gene assigned.
- SHCHC => H2O + Succinylbenzoate in the cytosol. (1R,6R)-6-hydroxy-2-succinylcyclohexa-2,4-diene-1-carboxylate hydrolyase (2-succinylbenzoate-forming) (EC 4.2.1.113), no gene assigned.
- ATP + CoA + Succinylbenzoate => PPi + AMP + H+ + Succinylbenzoyl-CoA in the cytosol. O-Succinylbenzoate:CoA ligase (AMP-forming) (EC 6.2.1.26), no gene assigned.
- Succinylbenzoyl-CoA => CoA + 1-4-Dihydroxy-2-naphthoate in the cytosol. O-Succinylbenzoyl-CoA 1,4-dihydroxy-2-naphthoate-lyase (EC 4.1.3.36), no gene assigned.
- S-Adenosyl-L-methionine + 2-Octaprenyl-6-methoxy-1,4-benzoquinone => S-Adenosyl-homocysteine + H+ + 2-Octaprenyl-3-methyl-6-methoxy-1,4-benzoquinone in the cytosol. rxn03397_c0 (EC 2.1.1.201), no gene assigned.
- NADPH + O2 + H+ + 2-Octaprenyl-3-methyl-6-methoxy-1,4-benzoquinone => H2O + NADP + 2-Octaprenyl-3-methyl-5-hydroxy-6-methoxy-1,4-benzoquinone in the cytosol. 2-Octaprenyl-3-methyl-6-methoxy-1,4-benzoquinone ,NADPH2:oxygen oxidoreductase (EC 1.14.13.-), no gene assigned.
- S-Adenosyl-L-methionine + 2-Octaprenyl-3-methyl-5-hydroxy-6-methoxy-1,4-benzoquinone => S-Adenosyl-homocysteine + H+ + Ubiquinone-8 in the cytosol. 3-demethylubiquinone-9 3-o-methyltransferase (EC 2.1.1.64), no gene assigned.

Genes: D805_RS06060, D805_RS07110, D805_RS04890, D805_RS08725, D805_RS02335, D805_RS00320, D805_RS06830, D805_RS02615